model_modified (SysBioChalmers/EnzymeConstrained_humanModels): Lipoic acid metabolism
Organism: Homo sapiens
6 reactions and 3 genes.

1. HMR_6398, EC 2.7.7.63
   ATP + lipoic acid -> lipoyl-AMP + PPi  (cytosol)
   Genes: LIPT1
   Evidence: PMID 10103005

2. HMR_6399, EC 2.7.7.63
   apoA1 + lipoyl-AMP -> [protein]-N6-(lipoyl)lysine + AMP  (cytosol)
   Genes: LIPT1

3. HMR_6400, EC 2.8.1.8, 2.3.1.181
   2 H+ + octanoyl-[ACP] + 2 PAPS + 2 SAM -> 2 5-deoxyadenosine + lipoyl-[ACP] + 2 methionine + 2 PAP  (cytosol)
   Genes: LIAS or LIPT2

4. HMR_6401, EC 2.3.1.181
   apoA1 + lipoyl-[ACP] -> [ACP] + [protein]-N6-(lipoyl)lysine  (cytosol)
   Genes: LIPT2

5. HMR_6402, EC 2.3.1.181
   apoA1 + octanoyl-[ACP] -> [ACP] + [protein]-N6-(octanoyl)lysine  (cytosol)
   Genes: LIPT2

6. HMR_6403, EC 2.8.1.8
   [protein]-N6-(octanoyl)lysine + 2 H+ + 2 PAPS + 2 SAM -> [protein]-N6-(lipoyl)lysine + 2 5-deoxyadenosine + 2 methionine + 2 PAP  (cytosol)
   Genes: LIAS

Genes: LIPT1, LIAS, LIPT2